One subsystem of Achromobacter xylosoxidans GCA_016027035.1 (cristalzucsd/Achromobacter_xylosoxidans), a genome-scale metabolic model of Achromobacter xylosoxidans: 11 reactions and 23 genes.
The model file names no subsystems; reactions are grouped by the subsystem or pathway that their identifiers have in BiGG, VMH, KEGG or MetaCyc, so a group may be only a fragment of its pathway.

reaction | equation | compartment | EC | gene rule | PMID
Fumarate reductase | Fumarate + 2-Demethylmenaquinol 8 → 2-Demethylmenaquinone 8 + Succinate | cytoplasm | 1.3.99.1 | G_QPR95518__46__1 [QPR95518.1] or G_QPR96568__46__1 [QPR96568.1] or G_QPR96568__46__1 [QPR96568.1] | -
Succinyl-CoA synthetase (ADP-forming) | ATP + Succinate + CoA ⇌ ADP + Phosphate + Succinyl-CoA | cytoplasm | 6.2.1.5 | G_QPR94393__46__1 [QPR94393.1] and G_QPR94392__46__1 [QPR94392.1] | -
Fumarase | Fumarate + H2O ⇌ L-Malate | cytoplasm | 4.2.1.2 | G_QPR95199__46__1 [QPR95199.1] or G_QPR95199__46__1 [QPR95199.1] or G_QPR95199__46__1 [QPR95199.1] | -
Malate dehydrogenase | NAD+ + L-Malate ⇌ H+ + Oxaloacetate + NADH | cytoplasm | 1.1.1.37, 1.1.1.299 | G_QPR95586__46__1 [QPR95586.1] or G_QPR94596__46__1 [QPR94596.1] or G_QPR94234__46__1 [QPR94234.1] or G_QPR92380__46__1 [QPR92380.1] | -
Citrate synthase | Acetyl-CoA + H2O + Oxaloacetate → H+ + Citrate + CoA | cytoplasm | 2.3.3.16, 2.3.3.1, 2.3.3.3 | G_QPR94589__46__1 [QPR94589.1] | -
Aconitase (half-reaction A, Citrate hydro-lyase) | Citrate ⇌ H2O + Cis-Aconitate | cytoplasm | 4.2.1.3 | G_QPR97795__46__1 [QPR97795.1] or G_QPR97403__46__1 [QPR97403.1] or G_QPR97035__46__1 [QPR97035.1] | -
Aconitase (half-reaction B, Isocitrate hydro-lyase) | H2O + Cis-Aconitate ⇌ Isocitrate | cytoplasm | 4.2.1.3 | G_QPR97795__46__1 [QPR97795.1] or G_QPR97403__46__1 [QPR97403.1] or G_QPR97035__46__1 [QPR97035.1] | -
Isocitrate dehydrogenase (NADP) | NADP+ + Isocitrate ⇌ 2-Oxoglutarate + NADPH + CO2 | cytoplasm | 1.1.1.42 | G_QPR93277__46__1 [QPR93277.1] or G_QPR94882__46__1 [QPR94882.1] | -
2-Oxogluterate dehydrogenase | 2-Oxoglutarate + NAD+ + CoA → NADH + CO2 + Succinyl-CoA | cytoplasm | 1.2.1.52, 2.3.1.61, 1.8.1.4, 1.2.4.2 | G_QPR94580__46__1 [QPR94580.1] or G_QPR94579__46__1 [QPR94579.1] or (G_QPR94578__46__1 [QPR94578.1] and G_QPR93836__46__1 [QPR93836.1] and G_QPR93795__46__1 [QPR93795.1] and G_QPR93574__46__1 [QPR93574.1] and G_QPR96600__46__1 [QPR96600.1]) | -
Malate dehydrogenase (ubiquinone 8 as acceptor) | L-Malate + Ubiquinone-8 → Ubiquinol-8 + Oxaloacetate | cytoplasm | - | G_QPR93331__46__1 [QPR93331.1] | -
Malate oxidase | O2 + L-Malate → Hydrogen peroxide + Oxaloacetate | cytoplasm | 1.1.5.4 | G_QPR93331__46__1 [QPR93331.1] | -

Genes: G_QPR94589__46__1, G_QPR93277__46__1, G_QPR94882__46__1, G_QPR95518__46__1, G_QPR96568__46__1, G_QPR95586__46__1, G_QPR94596__46__1, G_QPR94234__46__1, G_QPR92380__46__1, G_QPR94580__46__1, G_QPR94579__46__1, G_QPR94578__46__1, G_QPR93836__46__1, G_QPR93795__46__1, G_QPR93574__46__1, G_QPR96600__46__1, G_QPR94393__46__1, G_QPR94392__46__1, G_QPR97795__46__1, G_QPR97403__46__1, G_QPR97035__46__1, G_QPR95199__46__1, G_QPR93331__46__1

Subsystem: Citric Acid Cycle